Path2Models BMID000000141915: Fatty acid degradation
Organism: Lactobacillus plantarum (strain JDM1)
1 reaction and 3 genes.
The model assigns no subsystems; reactions are grouped by the KEGG pathway of their KEGG reaction, so a group may be only a fragment of its pathway. Arrows are two-way because the pipeline did not curate directions.

- H(+) + NADH(2-) + aldehyde <=> NAD(+) + a primary alcohol in the intracellular. primary_alcohol:NAD+ oxidoreductase (EC 1.1.1.1, 1.1.1.71), encoded by MetaCyc_GHFY_1439_MONOMER or MetaCyc_GHFY_2382_MONOMER or MetaCyc_GHFY_3008_MONOMER. KEGG R00623, R07326.